Cardiolipin Biosynthesis CL(18:0/20:0/22:0/22:0) (SMP0081494, PW082510)

Organism: Arabidopsis thaliana
Category: Metabolic

Summary:
Cardiolipin (CL) is an important component of the inner mitochondrial membrane, and it is essential for the optimal function of numerous enzymes that are involved in mitochondrial energy metabolism (Wikipedia). Cardiolipin biosynthesis occurs mainly in the mitochondria. All membrane-localized enzymes are coloured dark green in the image. First, dihydroxyacetone phosphate (or glycerone phosphate) from glycolysis is used by the chloroplastic enzyme glycerol-3-phosphate dehydrogenase [NAD(+)] to synthesize sn-glycerol 3-phosphate. Second, the mitochondrial enzyme glycerol-3-phosphate acyltransferase esterifies an acyl-group to the sn-1 position of sn-glycerol 3-phosphate to form 1-acyl-sn-glycerol 3-phosphate (lysophosphatidic acid or LPA). Third, the enzyme 1-acyl-sn-glycerol-3-phosphate acyltransferase converts LPA into phosphatidic acid (PA or 1,2-diacyl-sn-glycerol 3-phosphate) by esterifying an acyl-group to the sn-2 position of the glycerol backbone. PA is then transferred to the inner mitochondrial membrane to continue cardiolipin synthesis. Fourth, magnesium-dependent phosphatidate cytidylyltransferase catalyzes the conversion of PA into CDP-diacylglycerol. Fifth, CDP-diacylglycerol--glycerol-3-phosphate 3-phosphatidyltransferase synthesizes phosphatidylglycerophosphate (PGP). Sixth, phosphatidylglycerophosphatase and protein-tyrosine phosphatase dephosphorylates PGP to form phosphatidylglycerol (PG). Last, cardiolipin synthase catalyzes the synthesis of cardiolipin by transferring a phosphatidyl group from a second CDP-diacylglycerol to PG. It requires a divalent metal cation cofactor.

Proteins:
Cardiolipin synthase (CMP-forming), mitochondrial (CLS, Q93YW7); Phosphatidate cytidylyltransferase 1 (CDS1, O04928); 1-acyl-sn-glycerol-3-phosphate acyltransferase 3 (LPAT3, Q9SYC8); Putative dual specificity protein phosphatase DSP8 (AT2G35680, Q9ZQP1); glycerol-3-phosphate acyltransferase 1 (GPAT1, Q9SHJ5); CDP-diacylglycerol--glycerol-3-phosphate 3-phosphatidyltransferase 1, chloroplastic (PGP1, O80952); Glycerol-3-phosphate dehydrogenase [NAD(+)] 1, chloroplastic (DHAPRD, Q9SCX9)

Metabolites:
CDP-DG(18:0/20:0); CDP-DG(22:0/22:0); CL(18:0/20:0/22:0/22:0); Coenzyme A; Cytidine monophosphate; Cytidine triphosphate; Dihydroxyacetone phosphate; Eicosanoyl-CoA; Glycerol 3-phosphate; Hydrogen Ion; LPA(18:0/0:0); NAD; NADH; PA(18:0/20:0); PG(18:0/20:0); PGP(18:0/20:0); Phosphate; Pyrophosphate; Stearoyl-CoA; Water

Reactions:
1. NADH + Dihydroxyacetone phosphate + Hydrogen Ion => NAD + Glycerol 3-phosphate; catalysed by Glycerol-3-phosphate dehydrogenase [NAD(+)], chloroplastic (DHAPRD)
2. Stearoyl-CoA + Glycerol 3-phosphate => Coenzyme A + LPA(18:0/0:0); catalysed by glycerol-3-phosphate acyltransferase 1 (GPAT1)
3. Eicosanoyl-CoA + LPA(18:0/0:0) => Coenzyme A + PA(18:0/20:0); catalysed by 1-acyl-sn-glycerol-3-phosphate acyltransferase 3 (LPAT3)
4. Transport: PA(18:0/20:0) [Mitochondrial Outer Membrane] => PA(18:0/20:0) [Mitochondrial Inner Membrane]
5. PA(18:0/20:0) + Cytidine triphosphate => CDP-DG(18:0/20:0) + Pyrophosphate; catalysed by Phosphatidate cytidylyltransferase 1 (CDS1); EC 2.7.7.41
6. CDP-DG(18:0/20:0) + Glycerol 3-phosphate => Cytidine monophosphate + PGP(18:0/20:0); catalysed by CDP-diacylglycerol--glycerol-3-phosphate 3-phosphatidyltransferase 1, chloroplastic (PGP1); EC 2.7.8.5
7. Water + PGP(18:0/20:0) => PG(18:0/20:0) + Phosphate; catalysed by Putative dual specificity protein phosphatase DSP8 (AT2G35680)
8. PG(18:0/20:0) + CDP-DG(22:0/22:0) => Cytidine monophosphate + CL(18:0/20:0/22:0/22:0); catalysed by Cardiolipin synthase (CMP-forming), mitochondrial (CLS)

Linked pathways:
Glycolysis via Dihydroxyacetone phosphate